Mannheimia_succiniciproducens_MBEL55E_SEED_model (yw595/SEED): Thiamin biosynthesis
Organism: [Mannheimia] succiniciproducens MBEL55E
4 reactions and 3 genes.

- ATP + Toxopyrimidine ⇌ ADP + 4-Amino-5-phosphomethyl-2-methylpyrimidine in the cytosol. ATP:4-amino-5-hydroxymethyl-2-methylpyrimidine 5-phosphotransferase (EC 2.7.1.49), encoded by peg.637.
- ATP + 4-Amino-5-phosphomethyl-2-methylpyrimidine ⇌ ADP + 4-Amino-2-methyl-5-diphosphomethylpyrimidine in the cytosol. ATP:4-amino-2-methyl-5-phosphomethylpyrimidine phosphotransferase (EC 2.7.4.7), encoded by peg.637.
- H+ + 4-Methyl-5--2-phosphoethyl-thiazole + 4-Amino-2-methyl-5-diphosphomethylpyrimidine ⇌ PPi + Thiamine phosphate in the cytosol. 2-Methyl-4-amino-5-hydroxymethylpyrimidine-diphosphate:4-methyl-5- (EC 2.5.1.3), encoded by peg.636.
- ATP + Thiamine phosphate ⇌ ADP + TPP in the cytosol. ATP:thiamin-phosphate phosphotransferase (EC 2.7.4.16), encoded by peg.914.